Glycerolipid metabolism in Propionibacterium acnes (strain SK137)
Subsystem of Path2Models BMID000000141751, a genome-scale metabolic model of Propionibacterium acnes (strain SK137). It holds 10 reactions and 15 genes.
The model assigns no subsystems; reactions are grouped by the KEGG pathway of their KEGG reaction, so a group may be only a fragment of its pathway. Arrows are two-way because the pipeline did not curate directions.

reaction | equation | compartment | EC | gene rule | PMID
ATP:(R)-glycerate 3-phosphotransferase | H(+) + 3-phospho-D-glycerate + ADP <=> D-glycerate + ATP | intracellular | 2.7.1.31 | HMPREF0675_5376 or MetaCyc_GHRZ_2354_MONOMER | -
triacylglycerol acylhydrolase | H2O + a triacylglycerol <=> H(+) + 1,2-diacyl-sn-glycerol + fatty acid anion | intracellular | 3.1.1.3, 3.1.1.34, 3.1.1.79 | HMPREF0675_5159 or MetaCyc_GHRZ_1839_MONOMER or MetaCyc_GHRZ_1840_MONOMER or MetaCyc_GHRZ_2142_MONOMER | -
1,2-diacyl-sn-glycerol acylhydrolase | H2O + 1,2-diacyl-sn-glycerol <=> H(+) + a monoacylglycerol + fatty acid anion | intracellular | 3.1.1.-, 3.1.1.3, 3.1.1.79 | HMPREF0675_5159 | -
1-acylglycerol acylhydrolase | H2O + a monoacylglycerol <=> H(+) + fatty acid anion + alditol | intracellular | 3.1.1.23, 3.1.1.79 | - | -
ATP:glycerol 3-phosphotransferase | H(+) + sn-glycerol 3-phosphate(2-) + ADP <=> ATP + alditol | intracellular | 2.7.1.30 | HMPREF0675_5382 or MetaCyc_GHRZ_2360_MONOMER | -
sn-glycerol-3-phosphate phosphohydrolase | H2O + sn-glycerol 3-phosphate(2-) <=> alditol + phosphate | intracellular | 3.1.3.21 | HMPREF0675_5382 | -
glycerol:NAD+ 2-oxidoreductase | H(+) + NADH(2-) + glycerone <=> NAD(+) + alditol | intracellular | 1.1.1.1, 1.1.1.14, 1.1.1.287, 1.1.1.6, 1.1.99.22 | - | -
acyl-CoA:1,2-diacyl-sn-glycerol O-acyltransferase | CoA + a triacylglycerol <=> acyl-CoA + 1,2-diacyl-sn-glycerol | intracellular | 2.3.1.20 | HMPREF0675_5159 | -
acyl-CoA:1-acyl-sn-glycerol-3-phosphate 2-O-acyltransferase | a 1,2-diacylglycerol-3-phosphate + CoA <=> 1-acyl-sn-glycerol 3-phosphate + acyl-CoA | intracellular | 2.3.1.51 | HMPREF0675_3793 or HMPREF0675_5313 | -
ATP:glycerone phosphotransferase | H(+) + ADP + glycerone phosphate <=> ATP + glycerone | intracellular | 2.7.1.29 | HMPREF0675_3688 or HMPREF0675_5007 or HMPREF0675_5008 or MetaCyc_GHRZ_1992_MONOMER or MetaCyc_GHRZ_1993_MONOMER | -